Lactobacillus casei strain Z11 (Tjmoutinho/Lactobacillus): genome-scale metabolic model of Lacticaseibacillus casei
File 1582.78.xml in the GitHub repository Tjmoutinho/Lactobacillus.

The model has 1052 reactions, 1104 metabolites and 573 genes. Metabolites by compartment: cytosol 1009, extracellular 95.
The model file names no subsystems; reactions are grouped by the subsystem or pathway that their identifiers have in BiGG, VMH, KEGG or MetaCyc, so a group may be only a fragment of its pathway.

Subsystems (reactions, genes):
- Reactions with no subsystem: 282, 207
- Transport: 101, 99
- Exchange and demand reactions: 96, 0
- Purine metabolism: 52, 42
- Pyrimidine metabolism: 45, 40
- Glycolysis / Gluconeogenesis: 22, 27
- Glycine, serine and threonine metabolism: 20, 20
- Galactose metabolism: 16, 24
- Pentose phosphate pathway: 16, 19
- Histidine metabolism: 15, 16
- Porphyrin and chlorophyll metabolism: 14, 3
- Valine, leucine and isoleucine degradation: 13, 5
- Alanine, aspartate and glutamate metabolism: 13, 14
- Pantothenate and CoA biosynthesis: 11, 7
- One carbon pool by folate: 11, 7
- Pyruvate metabolism: 11, 21
- Fatty acid biosynthesis: 11, 4
- Amino sugar and nucleotide sugar metabolism: 11, 13
- Starch and sucrose metabolism: 10, 11
- Arginine and proline metabolism: 10, 8
- Glycerophospholipid metabolism: 10, 8
- Nicotinate and nicotinamide metabolism: 10, 9
- Terpenoid backbone biosynthesis: 9, 10
- Lysine biosynthesis: 8, 6
- Propanoate metabolism: 8, 11
- Cysteine and methionine metabolism: 8, 11
- Pentose and glucuronate interconversions: 8, 10
- Peptidoglycan biosynthesis: 7, 5
- Streptomycin biosynthesis: 7, 9
- Thiamine metabolism: 7, 8
- Phenylalanine, tyrosine and tryptophan biosynthesis: 7, 9
- Naphthalene degradation: 7, 3
- Ubiquinone and other terpenoid-quinone biosynthesis: 7, 6
- Primary bile acid biosynthesis: 6, 2
- Vitamin B6 metabolism: 6, 4
- Fatty acid elongation: 6, 1
- Anthocyanin biosynthesis: 6, 1
- Fructose and mannose metabolism: 6, 8
- Glutathione metabolism: 5, 6
- Glyoxylate and dicarboxylate metabolism: 5, 4
- Sphingolipid metabolism: 4, 3
- Atrazine degradation: 4, 2
- Retinol metabolism: 4, 3
- Folate biosynthesis: 4, 2
- Methane metabolism: 3, 5
- Citrate cycle (TCA cycle): 3, 2
- beta-Alanine metabolism: 3, 4
- Glycerolipid metabolism: 3, 6
- Inositol phosphate metabolism: 3, 3
- Geraniol degradation: 3, 1
- Riboflavin metabolism: 3, 2
- Carbon fixation in photosynthetic organisms: 3, 3
- Chloroalkane and chloroalkene degradation: 3, 3
- Drug metabolism - cytochrome P450: 3, 2
- Tryptophan metabolism: 3, 2
- D-Glutamine and D-glutamate metabolism: 3, 3
- Limonene and pinene degradation: 2, 1
- glycerol-3-phosphate to cytochrome bo oxidase electron transfer: 2, 1
- Ascorbate and aldarate metabolism: 2, 4
- Taurine and hypotaurine metabolism: 2, 3
- Phenylalanine metabolism: 2, 5
- Fatty Acid Degradation: 2, 3
- Steroid biosynthesis: 2, 1
- Arachidonic acid metabolism: 2, 1
- Ether lipid metabolism: 2, 1
- Polycyclic aromatic hydrocarbon degradation: 2, 1
- Lysine degradation: 2, 1
- Butanoate metabolism: 2, 2
- D-Alanine metabolism: 2, 2
- Carotenoid biosynthesis: 2, 2
- Glycosphingolipid biosynthesis - ganglio series: 2, 2
- Drug metabolism - other enzymes: 2, 2
- Tyrosine metabolism: 2, 5
- glycine betaine biosynthesis IV (from glycine): 2, 0
- superpathway of chorismate metabolism: 2, 0
- S-adenosyl-L-methionine cycle I: 1, 1
- superpathway of purines degradation in plants: 1, 1
- (aminomethyl)phosphonate degradation: 1, 2
- Phosphonate and phosphinate metabolism: 1, 1
- pyruvate fermentation to opines: 1, 1
- fructan biosynthesis: 1, 2
- glycerol degradation I: 1, 4
- citrate lyase activation: 1, 1
- Clavulanic acid biosynthesis: 1, 1
- Synthesis and degradation of ketone bodies: 1, 1
- Lipoic acid metabolism: 1, 1
- succinoglycan biosynthesis: 1, 2
- Selenocompound metabolism: 1, 2
- superoxide radicals degradation: 1, 1
- Flavone and flavonol biosynthesis: 1, 1
- rubber biosynthesis: 1, 1
- Nitrogen metabolism: 1, 1
- sophoraflavanone G biosynthesis: 1, 1
- glycerol degradation V: 1, 3
- heterolactic fermentation: 1, 2
- ATP biosynthesis: 1, 5
- Lipopolysaccharide biosynthesis: 1, 1
- superpathway of methylglyoxal degradation: 1, 2
- dibenzothiophene desulfurization: 1, 2
- lactose degradation II: 1, 1
- Cyanoamino acid metabolism: 1, 1
- ophiobolin F biosynthesis: 1, 3
- Metabolism of xenobiotics by cytochrome P450: 1, 2
- L-lysine biosynthesis V: 1, 1
- superpathway of cytosolic glycolysis (plants), pyruvate dehydrogenase and TCA cycle: 1, 1
- C5-Branched dibasic acid metabolism: 1, 1
- sedoheptulose bisphosphate bypass: 1, 2
- Polyketide sugar unit biosynthesis: 1, 1
- pentose phosphate pathway (oxidative branch) I: 1, 1
- 2'-deoxymugineic acid phytosiderophore biosynthesis: 1, 1
- superpathway of pentose and pentitol degradation: 1, 1
- poly(ribitol phosphate) wall teichoic acid biosynthesis I (B. subtilis): 1, 0
- Benzoate degradation: 1, 0
- enterobacterial common antigen biosynthesis: 1, 0

Biomass reaction GramPositiveBiomass auto biomass: 41.2914 ATP + 0.00793966 NAD + 0.00793966 NADP + 0.00793966 CoA + 0.00793966 FAD + 0.00793966 Pyridoxal phosphate + 0.00793966 S-Adenosyl-L-methionine + 0.261005 L-Glutamate + 0.00793966 Heme + 0.00793966 Mn2+ + 0.409331 Glycine + 0.00793966 Zn2+ + 0.267561 L-Alanine + 0.0424026 GTP + 0.323695 L-Lysine + 0.148326 L-Aspartate + 0.00793966 GSH + 0.00793966 Sulfate + 0.193398 L-Arginine + 0.0261242 CTP + 0.261005 L-Glutamine + 0.216753 L-Serine + 0.00793966 TPP + 0.00793966 Cu2+ + 0.113498 L-Methionine + 0.0282247 UTP + 0.00793966 Ca2+ + 0.0544956 L-Tryptophan + 0.176189 L-Phenylalanine + 41.257 H+ + 0.11104 L-Tyrosine + 0.056954 L-Cysteine + 0.00793966 Tetrahydrofolate + 0.00793966 Cl- + 0.34746 L-Leucine + 0.0143993 dATP + 0.00793966 Putrescine + 0.0819482 L-Histidine + 0.161028 L-Proline + 0.148326 L-Asparagine + 0.00793966 Co2+ + 0.307716 L-Valine + 0.186842 L-Threonine + 0.00793966 Calomide + 0.00793966 10-Formyltetrahydrofolate + 0.00793966 K+ + 0.00793966 Riboflavin + 0.0124751 dGTP + 0.00793966 Mg + 0.00793966 Spermidine + 0.270429 L-Isoleucine + 0.00793966 5-Methyltetrahydrofolate + 0.0124751 dCTP + 0.0143993 TTP + 0.00793966 Siroheme + 0.00180606 Bactoprenyl diphosphate + 0.00793966 Fe2+ + 0.00793966 fe3 + 0.00180606 tcam + 0.00793966 ACP + 0.00793966 2-Demethylmenaquinone 8 + 0.00793966 Menaquinone 8 + 0.00858713 phosphatidylethanolamine dioctadecanoyl + 0.00858713 Phosphatidylglycerol dioctadecanoyl + 0.00793966 Ubiquinone-8 + 0.00180606 Peptidoglycan polymer (n subunits) + 0.00180606 glycerol teichoic acid (n=45), linked, unsubstituted + 0.00180606 glycerol teichoic acid (n=45), linked, D-ala substituted + 0.00180606 glycerol teichoic acid (n=45), linked, glucose substituted + 0.00858713 Diisoheptadecanoylphosphatidylethanolamine + 0.00858713 Dianteisoheptadecanoylphosphatidylethanolamine + 0.00858713 Diisoheptadecanoylphosphatidylglycerol + 0.00858713 Dianteisoheptadecanoylphosphatidylglycerol + 0.00180606 Stearoyllipoteichoic acid (n=24), linked, unsubstituted + 0.00180606 Isoheptadecanoyllipoteichoic acid (n=24), linked, unsubstituted + 0.00180606 Anteisoheptadecanoyllipoteichoic acid (n=24), linked, unsubstituted + 0.00180606 Stearoyllipoteichoic acid (n=24), linked, glucose substituted + 0.00180606 Isoheptadecanoyllipoteichoic acid (n=24), linked, glucose substituted + 0.00180606 Anteisoheptadecanoyllipoteichoic acid (n=24), linked, glucose substituted + 0.00180606 Stearoyllipoteichoic acid (n=24), linked, N-acetyl-D-glucosamine + 0.00180606 Isoheptadecanoyllipoteichoic acid (n=24), linked, N-acetyl-D-glucosamine + 0.00180606 Anteisoheptadecanoyllipoteichoic acid (n=24), linked, N-acetyl-D-glucosamine + 0.00180606 Stearoyllipoteichoic acid (n=24), linked, D-alanine substituted + 0.00180606 Isoheptadecanoyllipoteichoic acid (n=24), linked, D-alanine substituted + 0.00180606 Anteisoheptadecanoyllipoteichoic acid (n=24), linked, D-alanine substituted + 0.00858713 Stearoylcardiolipin (B. subtilis) + 0.00858713 Isoheptadecanoylcardiolipin (B. subtilis) + 0.00858713 Anteisoheptadecanoylcardiolipin (B. subtilis) + Protein biosynthesis + DNA replication + RNA transcription => 45.354 H2O + 41.257 ADP + 41.2491 Phosphate + 0.184895 PPi + 0.00793966 Dimethylbenzimidazole + 0.00793966 Cobinamide + Biomass + 0.00793966 apo-ACP + 0.00722423 Peptidoglycan polymer (n-1 subunits)